GDP-L-fucose biosynthesis I (from GDP-D-mannose) in an organism or community that the file does not name
Subsystem of output_orthofinder_from_IAI1 (PaulineGHG/aucomana), a genome-scale metabolic model of an organism or community that the file does not name. It holds 3 reactions and 3 genes.

1. GDP-D-mannose dehydratase, NAD(P)-binding
   GDP-α-D-mannose => GDP-4-dehydro-α-D-rhamnose + H2O  (cytosol)
   Genes: EC042_2290

2. bifunctional GDP-fucose synthetase: GDP-4-dehydro-6-deoxy-D-mannose epimerase and GDP-4-dehydro-6-L-deoxygalactose reductase
   GDP-4-dehydro-α-D-rhamnose => GDP-4-dehydro-6-deoxy-β-L-galactose  (cytosol)
   Genes: (EC042_2289) or (EC042_2288)

3. bifunctional GDP-fucose synthetase: GDP-4-dehydro-6-deoxy-D-mannose epimerase and GDP-4-dehydro-6-L-deoxygalactose reductase
   GDP-4-dehydro-6-deoxy-β-L-galactose + NADPH + H+ => GDP-β-L-fucose + NADP+  (cytosol)
   Genes: (EC042_2289) or (EC042_2288)

Genes: EC042_2289, EC042_2288, EC042_2290